One subsystem of 525381.4 (emmamglass/PATHGENN), a genome-scale metabolic model of Streptococcus pneumoniae TCH8431/19A: 28 reactions and 44 genes.
The model file names no subsystems; reactions are grouped by the subsystem or pathway that their identifiers have in BiGG, VMH, KEGG or MetaCyc, so a group may be only a fragment of its pathway.
Identifiers like spd:SPD_1048 are KEGG genes, often of other species, which seem to stand in for this genome's matching genes.

- beta-Lactose + Protein N-pros-phosphohistidine <=> Lactose-6-phosphate + Protein histidine in the cytosol. Protein-N(pai)-phosphohistidine:sugar N(pai)-phosphotransferase (EC 2.7.1.69), encoded by spd:SPD_1048 or snt:SPT_1039 or eat:EAT1b_1051 or spn:SP_0476 or eft:M395_00605 or snt:SPT_0519 or ecas:ECBG_02568 or sez:Sez_0459.
- H2O + Lactose-6-phosphate <=> beta-D-Glucose + 6-Phospho-D-galactose in the cytosol. Lactose 6-phosphate 6-phosphogalactohydrolase (EC 3.2.1.85), encoded by snt:SPT_1040 or snt:SPT_0518.
- 6-Phospho-D-galactose <=> D-Tagatose 6-phosphate in the cytosol. D-Galactose 6-phosphate ketol-isomerase (EC 5.3.1.26), encoded by snt:SPT_1033 or snt:SPT_1034.
- CTP + D-Tagatose 6-phosphate <=> H+ + CDP + D-Tagatose 1,6-biphosphate in the cytosol. CTP:D-Tagatose 6-phosphate 1-phosphotransferase (EC 2.7.1.11), encoded by spnn:T308_06120.
- D-Tagatose 1,6-biphosphate <=> Glycerone-phosphate + Glyceraldehyde3-phosphate in the cytosol. D-Tagatose 1,6-Bisphosphate D-Glyceraldehyde-3-Phosphate-Lyase (Glycerone-Phosphate-Forming) (EC 4.1.2.40), encoded by snt:SPT_1036 or sus:Acid_1436.
- ITP + D-Tagatose 6-phosphate <=> H+ + IDP + D-Tagatose 1,6-biphosphate in the cytosol. ITP:D-Tagatose 6-phosphate 1-phosphotransferase (EC 2.7.1.11), encoded by spnn:T308_06120.
- UTP + D-Tagatose 6-phosphate <=> UDP + H+ + D-Tagatose 1,6-biphosphate in the cytosol. UTP:D-Tagatose 6-phosphate 1-phosphotransferase (EC 2.7.1.11), encoded by spnn:T308_06120.
- ATP + D-Tagatose 6-phosphate <=> ADP + H+ + D-Tagatose 1,6-biphosphate in the cytosol. ATP:D-tagatose-6-phosphate 1-phosphotransferase (EC 2.7.1.11, 2.7.1.144, 2.7.1.56), encoded by spnn:T308_06120 or snt:SPT_1035.
- Dulcose + Protein N-pros-phosphohistidine <=> Galactitol 1-phosphate + Protein histidine in the cytosol. Protein-N(pai)-phosphohistidine:sugar N(pai)-phosphotransferase (EC 2.7.1.69), encoded by eav:EH197_02780 or laca:LAC1533_1953 or tte:TTE0181.
- D-Chondrosamine + Protein N-pros-phosphohistidine <=> D-Galactosamine 6-phosphate + Protein histidine in the cytosol. Protein-N(Pai)-Phosphohistidine:D-Galactosamine N(Pai)-Phosphotransferase (EC 2.7.1.69), encoded by ppe:PEPE_0171 or spn:SP_0321.
- N-Acetyl-beta-D-galactosamine + Protein N-pros-phosphohistidine <=> N-Acetyl-D-galactosamine 6-phosphate + Protein histidine in the cytosol. Protein-N(pai)-phosphohistidine:N-Acetyl-D-galactosamine N(pai)-phosphotransferase (EC 2.7.1.69), encoded by spn:SP_0324 or spn:SP_0325 or spd:SPD_0295 or spn:SP_0321.
- H2O + beta-Lactose <=> beta D-Galactose + ALPHA-D-GLUCOSE in the cytosol. Lactose galactohydrolase (EC 3.2.1.108), encoded by lgo:JCM16774_1905 or stv:V470_03170 or snt:SPT_0670.
- H2O + Sucrose <=> D-Fructose + ALPHA-D-GLUCOSE in the cytosol. Sucrose Alpha-Glucohydrolase (EC 3.2.1.10, 3.2.1.20, 3.2.1.26), encoded by snt:SPT_1662 or tur:AT726_07565 or pbp:STSP1_01651 or snt:SPT_1719 or laci:CW733_16145.
- Stachyose + H2O <=> Manninotriose + D-Fructose in the cytosol. Stachyose Fructohydrolase (EC 3.2.1.26), encoded by snt:SPT_1662 or snt:SPT_1719.
- Melitose + H2O <=> Melibiose + D-Fructose in the cytosol. Raffinose Fructohydrolase (EC 3.2.1.26), encoded by snt:SPT_1662 or snt:SPT_1719.
- H2O + Melibiose <=> alpha-D-Galactose + ALPHA-D-GLUCOSE in the cytosol. Melibiose Galactohydrolase (EC 3.2.1.22), encoded by snt:SPT_1821.
- H2O + Melitose <=> Sucrose + alpha-D-Galactose in the cytosol. R06070 (EC 3.2.1.-, 3.2.1.22), encoded by snt:SPT_1821.
- H2O + Stachyose <=> Melitose + alpha-D-Galactose in the cytosol. R03634 (EC 3.2.1.22), encoded by snt:SPT_1821.
- H2O + Manninotriose <=> Galactose + Melibiose in the cytosol. Manninotriose Galactohydrolase (EC 3.2.1.22), encoded by snt:SPT_1821.
- H2O + O2 + Galactose => D-Galactonate + H2O2 + H+ in the cytosol. Galactose Oxidase (EC 1.1.3.9), encoded by pbh:AAW51_0804.
- ATP + Galactose <=> ADP + H+ + D-Galactose 1-phosphate in the cytosol. ATP:D-galactose 1-phosphotransferase (EC 2.7.1.6), encoded by spnn:T308_08400.
- D-Galactose 1-phosphate + UDP-glucose <=> UDP-galactose + Glucose-1-phosphate in the cytosol. UDPglucose:alpha-D-galactose-1-phosphate uridylyltransferase (EC 2.7.7.12), encoded by too:C7K38_08200 or spnn:T308_08395 or snt:SPT_1749.
- UDP-galactose <=> UDP-D-galacto-1,4-furanose in the cytosol. UDP-D-galactopyranose furanomutase (EC 5.4.99.9), encoded by ssu:SSU05_0606 or ssob:DK181_05665.
- UDP-glucose <=> UDP-galactose in the cytosol. 4-epimerase (EC 5.1.3.2), encoded by snt:SPT_1748 or snd:MYY_1762 or spw:SPCG_1588 or smb:smi_0341.
- Galactosylglycerol + H2O <=> Glycerol + Galactose in the cytosol. Galactosylglycerol Galactohydrolase (EC 3.2.1.22), encoded by snt:SPT_1821.
- Melibiitol + H2O <=> Sorbitol + Galactose in the cytosol. Melibiitol Galactohydrolase (EC 3.2.1.22), encoded by snt:SPT_1821.
- Epimelibiose + H2O <=> D-Mannose + Galactose in the cytosol. Epimelibiose Galactohydrolase (EC 3.2.1.22), encoded by snt:SPT_1821.
- Galactinol + H2O <=> Galactose + L-Inositol in the cytosol. 3-O-Alpha-D-Galactosyl-1D-Myo-Inositol Galactohydrolase (EC 3.2.1.22), encoded by snt:SPT_1821.

Genes: spd:SPD_1048, snt:SPT_1039, eat:EAT1b_1051, spn:SP_0476, eft:M395_00605, snt:SPT_0519, ecas:ECBG_02568, sez:Sez_0459, snt:SPT_1036, sus:Acid_1436, snt:SPT_1033, snt:SPT_1034, eav:EH197_02780, laca:LAC1533_1953, tte:TTE0181, ssu:SSU05_0606, ssob:DK181_05665, spnn:T308_06120, snt:SPT_1035, too:C7K38_08200, spnn:T308_08395, snt:SPT_1749, lgo:JCM16774_1905, stv:V470_03170, snt:SPT_0670, snt:SPT_1748, snd:MYY_1762, spw:SPCG_1588, smb:smi_0341, ppe:PEPE_0171, spn:SP_0321, snt:SPT_1662, snt:SPT_1719, tur:AT726_07565, pbp:STSP1_01651, laci:CW733_16145, snt:SPT_1040, snt:SPT_0518, spn:SP_0324, spn:SP_0325, spd:SPD_0295, pbh:AAW51_0804, spnn:T308_08400, snt:SPT_1821

Subsystem: Galactose metabolism